Lactobacillus taiwanensis strain 114t (Tjmoutinho/Lactobacillus): Lysine biosynthesis
Organism: Lactobacillus taiwanensis
7 reactions and 4 genes.
The model file names no subsystems; reactions are grouped by the subsystem or pathway that their identifiers have in BiGG, VMH, KEGG or MetaCyc, so a group may be only a fragment of its pathway.

1. N6-Acetyl-LL-2,6-diaminoheptanedioate amidohydrolase, EC 3.5.1.47
   H2O + N-acetyl-LL-2,6-diaminopimelate <=> Acetate + LL-2,6-Diaminopimelate  (cytosol)
   Genes: 508451_._11_._peg_._1860

2. LL-2,6-Diaminoheptanedioate 2-epimerase, EC 5.1.1.7
   LL-2,6-Diaminopimelate <=> meso-2,6-Diaminopimelate  (cytosol)
   Genes: 508451_._11_._peg_._1856

3. meso-2,6-diaminoheptanedioate carboxy-lyase (L-lysine-forming), EC 4.1.1.20
   H+ + meso-2,6-Diaminopimelate => CO2 + L-Lysine  (cytosol)
   Genes: 508451_._11_._peg_._1858

4. UDP-N-acetylmuramoyl-L-alanyl-D-glutamate:(L)-meso-2,6-diaminoheptanedioate gamma-ligase (ADP-forming), EC 6.3.2.13
   ATP + meso-2,6-Diaminopimelate + UDP-N-acetylmuramoyl-L-alanyl-D-glutamate => ADP + Phosphate + H+ + UDP-N-acetylmuramoyl-L-alanyl-D-gamma-glutamyl-meso-2-6-diaminopimelate  (cytosol)

5. UDP-N-acetylmuramoyl-L-alanyl-D-glutamyl-meso-2,6-diaminoheptanedioate:D-alanyl-D-alanine ligase(ADP-forming), EC 6.3.2.10, 6.3.2.15
   ATP + Ala-Ala + UDP-N-acetylmuramoyl-L-alanyl-D-gamma-glutamyl-meso-2-6-diaminopimelate => ADP + Phosphate + H+ + UDP-N-acetylmuramoyl-L-alanyl-D-glutamyl-6-carboxy-L-lysyl-D-alanyl- D-alanine  (cytosol)

6. rxn03012, EC 3.5.99.-
   L-2-Amino-6-oxopimelate => H2O + H+ + tetrahydrodipicolinate  (cytosol)

7. Acetyl-CoA:L-2,3,4,5-tetrahydrodipicolinate N2-acetyltransferase, EC 2.3.1.89
   H2O + Acetyl-CoA + tetrahydrodipicolinate <=> CoA + L-2-Acetamido-6-oxopimelate  (cytosol)
   Genes: 508451_._11_._peg_._1859